One subsystem of Path2Models BMID000000140210, a genome-scale metabolic model of Streptomyces scabies (strain 87.22): 32 reactions and 70 genes.
The model assigns no subsystems; reactions are grouped by the KEGG pathway of their KEGG reaction, so a group may be only a fragment of its pathway. Arrows are two-way because the pipeline did not curate directions.

reaction | equation | compartment | EC | gene rule | PMID
D-fructose-1,6-bisphosphate D-glyceraldehyde-3-phosphate-lyase (glycerone-phosphate-forming) | D-fructofuranose 1,6-bisphosphate(4-) ⇌ D-glyceraldehyde 3-phosphate + glycerone phosphate | intracellular | 4.1.2.13 | SCAB_42161 or SCAB_69871 or SCAB_82891 or MetaCyc_GJ76_186_MONOMER or MetaCyc_GJ76_1143_MONOMER or MetaCyc_GJ76_3488_MONOMER or MetaCyc_GJ76_4093_MONOMER or MetaCyc_GJ76_6945_MONOMER or MetaCyc_GJ76_7170_MONOMER or MetaCyc_GJ76_8088_MONOMER or MetaCyc_GJ76_8567_MONOMER | -
2-dehydro-3-deoxy-D-gluconate-6-phosphate D-glyceraldehyde-3-phosphate-lyase | pyruvate + D-glyceraldehyde 3-phosphate ⇌ 2-dehydro-3-deoxy-6-phosphonato-D-gluconate(3-) | intracellular | 4.1.2.-, 4.1.2.14 | SCAB_6561 or SCAB_65671 or SCAB_87531 or MetaCyc_GJ76_6428_MONOMER | -
ATP:2-dehydro-3-deoxy-D-gluconate 6-phosphotransferase | H(+) + 2-dehydro-3-deoxy-6-phosphonato-D-gluconate(3-) + ADP ⇌ ATP + 2-dehydro-3-deoxy-D-gluconate | intracellular | 2.7.1.45 | SCAB_33951 or SCAB_6571 or SCAB_87541 | -
6-Phospho-D-gluconate hydro-lyase(2-dehydro-3-deoxy-6-phospho-D-gluconate-forming) | H2O + 2-dehydro-3-deoxy-6-phosphonato-D-gluconate(3-) ⇌ 6-phosphonatooxy-D-gluconate | intracellular | 4.2.1.12 | MetaCyc_GJ76_3812_MONOMER | -
6-phospho-D-gluconate:NADP+ 2-oxidoreductase (decarboxylating) | CO(2) + D-ribulose 5-phosphate(2-) + NADPH ⇌ 6-phosphonatooxy-D-gluconate + NADP(+) | intracellular | 1.1.1.-, 1.1.1.44 | SCAB_11811 or SCAB_15751 or SCAB_45801 or MetaCyc_GJ76_1494_MONOMER or MetaCyc_GJ76_4451_MONOMER or MetaCyc_GJ76_1122_MONOMER | -
6-Phospho-D-glucono-1,5-lactone lactonohydrolase | H2O + 6-O-phosphono-D-glucono-1,5-lactone ⇌ H(+) + 6-phosphonatooxy-D-gluconate | intracellular | 3.1.1.31 | SCAB_69881 or MetaCyc_GJ76_6842_MONOMER | -
ATP:D-Gluconate 6-phosphotransferase | H(+) + 6-phosphonatooxy-D-gluconate + ADP ⇌ ATP + D-gluconate | intracellular | 2.7.1.12 | SCAB_72951 or MetaCyc_GJ76_7146_MONOMER | -
D-Glucono-1,5-lactone lactonohydrolase | H2O + D-glucono-1,5-lactone ⇌ H(+) + D-gluconate | intracellular | 3.1.1.17 | - | -
6-phospho-D-gluconate:NADP+ 2-oxidoreductase | H(+) + 6-phospho-2-dehydro-D-gluconate(3-) + NADPH ⇌ 6-phosphonatooxy-D-gluconate + NADP(+) | intracellular | 1.1.1.43 | MetaCyc_GJ76_8740_MONOMER | -
D-glucose-6-phosphate:NADP+ 1-oxidoreductase | H(+) + 6-O-phosphono-D-glucono-1,5-lactone + NADPH ⇌ NADP(+) + beta-D-glucose 6-phosphate(2-) | intracellular | 1.1.1.49 | SCAB_15731 or SCAB_69901 or MetaCyc_GJ76_1492_MONOMER or MetaCyc_GJ76_6844_MONOMER | -
alpha-D-Glucose 6-phosphate ketol-isomerase | alpha-D-glucose 6-phosphate(2-) ⇌ beta-D-glucose 6-phosphate(2-) | intracellular | 5.1.3.15, 5.3.1.9 | SCAB_69751 | -
D-glyceraldehyde 3-phosphate:NADP+ oxidoreductase | H2O + NADP(+) + D-glyceraldehyde 3-phosphate ⇌ 2 H(+) + 3-phospho-D-glycerate + NADPH | intracellular | 1.2.1.9 | MetaCyc_GJ76_447_MONOMER or MetaCyc_GJ76_6824_MONOMER or MetaCyc_GJ76_8155_MONOMER | -
beta-D-Glucose:NADP+ 1-oxoreductase | H(+) + D-glucono-1,5-lactone + NADPH ⇌ beta-D-glucose + NADP(+) | intracellular | 1.1.1.119, 1.1.1.47 | MetaCyc_GJ76_8740_MONOMER | -
2-deoxy-D-ribose-5-phosphate acetaldehyde-lyase (D-glyceraldehyde-3-phosphate-forming) | D-glyceraldehyde 3-phosphate + acetaldehyde ⇌ 2-deoxy-D-ribofuranose 5-phosphate(2-) | intracellular | 4.1.2.4 | SCAB_34741 or MetaCyc_GJ76_3362_MONOMER | -
R02750 | H(+) + 2-deoxy-D-ribofuranose 5-phosphate(2-) + ADP ⇌ ATP + Deoxyribose | intracellular | 2.7.1.15 | SCAB_58701 | -
2-deoxy-D-ribose 1-phosphate 1,5-phosphomutase | 2-deoxy-alpha-D-ribose 1-phosphate(2-) ⇌ 2-deoxy-D-ribofuranose 5-phosphate(2-) | intracellular | 5.4.2.7 | MetaCyc_GJ76_3359_MONOMER | -
Sedoheptulose-7-phosphate:D-glyceraldehyde-3-phosphate glycolaldehyde transferase | sedoheptulose 7-phosphate(2-) + D-glyceraldehyde 3-phosphate ⇌ D-xylulose 5-phosphate(2-) + D-ribose 5-phosphate | intracellular | 2.2.1.1 | SCAB_17411 or SCAB_69921 or MetaCyc_GJ76_1650_MONOMER or MetaCyc_GJ76_6846_MONOMER | -
ATP:D-ribose-5-phosphate diphosphotransferase | H(+) + AMP + 5-phosphoribosyl diphosphate ⇌ ATP + D-ribose 5-phosphate | intracellular | 2.7.6.1 | SCAB_54161 or SCAB_9171 or MetaCyc_GJ76_869_MONOMER or MetaCyc_GJ76_5287_MONOMER | -
ATP:D-ribose 5-phosphotransferase | H(+) + ADP + D-ribose 5-phosphate ⇌ ATP + beta-D-ribose | intracellular | 2.7.1.15 | SCAB_58701 | -
D-ribose-5-phosphate aldose-ketose-isomerase | D-ribulose 5-phosphate(2-) ⇌ D-ribose 5-phosphate | intracellular | 5.3.1.20, 5.3.1.6 | SCAB_59851 or SCAB_85391 or MetaCyc_GJ76_5850_MONOMER | -
D-Ribose 1,5-phosphomutase | alpha-D-ribose 1-phosphate(2-) ⇌ D-ribose 5-phosphate | intracellular | 5.4.2.2, 5.4.2.7 | SCAB_6461 | -
D-Ribulose-5-phosphate 3-epimerase | D-xylulose 5-phosphate(2-) ⇌ D-ribulose 5-phosphate(2-) | intracellular | 5.1.3.1 | SCAB_75371 or MetaCyc_GJ76_7385_MONOMER | -
D-Fructose 6-phosphate:D-glyceraldehyde-3-phosphate glycolaldehyde transferase | D-xylulose 5-phosphate(2-) + D-erythrose 4-phosphate(2-) ⇌ D-glyceraldehyde 3-phosphate + beta-D-fructofuranose 6-phosphate(2-) | intracellular | 2.2.1.1 | SCAB_17411 or SCAB_69921 or MetaCyc_GJ76_1650_MONOMER or MetaCyc_GJ76_6846_MONOMER | -
sedoheptulose-7-phosphate:D-glyceraldehyde-3-phosphate glyceronetransferase | D-erythrose 4-phosphate(2-) + beta-D-fructofuranose 6-phosphate(2-) ⇌ sedoheptulose 7-phosphate(2-) + D-glyceraldehyde 3-phosphate | intracellular | 2.2.1.2 | SCAB_69911 or MetaCyc_GJ76_1491_MONOMER or MetaCyc_GJ76_6845_MONOMER | -
D-Xylulose 5-phosphate D-glyceraldehyde-3-phosphate-lyase (adding phosphate; acetyl-phosphate-forming) | H2O + acetyl phosphate(2-) + D-glyceraldehyde 3-phosphate ⇌ D-xylulose 5-phosphate(2-) + phosphate | intracellular | 4.1.2.22, 4.1.2.9 | SCAB_4201 | -
ATP:D-fructose-6-phosphate 1-phosphotransferase | H(+) + D-fructofuranose 1,6-bisphosphate(4-) + ADP ⇌ ATP + beta-D-fructofuranose 6-phosphate(2-) | intracellular | 2.7.1.11 | SCAB_28201 or SCAB_67621 or SCAB_78581 or SCAB_33521 or MetaCyc_GJ76_2713_MONOMER or MetaCyc_GJ76_6620_MONOMER or MetaCyc_GJ76_7696_MONOMER | -
D-Fructose-1,6-bisphosphate 1-phosphohydrolase | H2O + D-fructofuranose 1,6-bisphosphate(4-) ⇌ beta-D-fructofuranose 6-phosphate(2-) + phosphate | intracellular | 3.1.3.11 | SCAB_33521 or SCAB_28201 or SCAB_67621 or SCAB_78581 or MetaCyc_GJ76_3245_MONOMER | -
alpha-D-Glucose 6-phosphate ketol-isomerase | beta-D-fructofuranose 6-phosphate(2-) ⇌ alpha-D-glucose 6-phosphate(2-) | intracellular | 5.3.1.9 | SCAB_69751 or MetaCyc_GJ76_6829_MONOMER | -
ADP:D-fructose-6-phosphate 1-phosphotransferase | H(+) + AMP + D-fructofuranose 1,6-bisphosphate(4-) ⇌ ADP + beta-D-fructofuranose 6-phosphate(2-) | intracellular | 2.7.1.146 | SCAB_28201 or SCAB_33521 or SCAB_67621 or SCAB_78581 | -
D-glucose:acceptor 1-oxidoreductase | AH2 + D-glucono-1,5-lactone ⇌ D-glucopyranose + an oxidized electron acceptor | intracellular | 1.1.99.10, 1.1.99.35 | MetaCyc_GJ76_8740_MONOMER | -
ATP:2-dehydro-D-gluconate 6-phosphate | H(+) + 6-phospho-2-dehydro-D-gluconate(3-) + ADP ⇌ ATP + 2-dehydro-D-gluconate | intracellular | 2.7.1.13 | - | -
ATP:(R)-glycerate 2-phosphotransferase | H(+) + 2-phospho-D-glycerate + ADP ⇌ D-glycerate + ATP | intracellular | 2.7.1.165, 2.7.1.31 | MetaCyc_GJ76_1678_MONOMER | -

Subsystem: Pentose phosphate pathway